Pathway: Microbial metabolism in diverse environments - Rhodovastum atsumiense (part 2 of 3)
KEGG pathway rap01120
Organism: Rhodovastum atsumiense (Prokaryotes > Bacteria > Alphaproteobacteria > Rhodovastum)
Genes are placed on KEGG's reference pathway by orthology. The organism may not use every step.

## Benzoate degradation, cyclohexanecarboxylic acid =>pimeloyl-CoA (module M00540, partly present)
2. Cyclohexane-1-carbonyl-CoA <=> Cyclohex-1-ene-1-carbonyl-CoA. Cyclohexane-1-carbonyl-CoA + Acceptor <=> Cyclohex-1-ene-1-carbonyl-CoA + Reduced acceptor (R05619, EC 1.3.-.-). Catalysed by cyclohexanecarboxyl-CoA dehydrogenase: aliB (RHOA_0347).
3. Cyclohex-1-ene-1-carbonyl-CoA <=> 2-Hydroxycyclohexane-1-carbonyl-CoA. Reaction R05600. No gene is listed for this step.
4. 2-Hydroxycyclohexane-1-carbonyl-CoA <=> 2-Oxocyclohexane-1-carbonyl-CoA. 2-Hydroxycyclohexane-1-carbonyl-CoA + NAD+ <=> 2-Oxocyclohexane-1-carbonyl-CoA + NADH + H+ (R05582, EC 1.1.1.-). Catalysed by 2-hydroxycyclohexanecarboxyl-CoA dehydrogenase: RHOA_0338.
5. 2-Oxocyclohexane-1-carbonyl-CoA <=> Pimeloyl-CoA. 2-Oxocyclohexane-1-carbonyl-CoA + H2O <=> Pimeloyl-CoA (R05592, EC 3.1.2.-). Catalysed by 2-ketocyclohexanecarboxyl-CoA hydrolase: menB (RHOA_0345).

## Denitrification, nitrate => nitrogen (module M00529, partly present)
1. Nitrate <=> Nitrite. Reaction R00798 (nasA, napA, napB), as in step 1 of module M00531.
- Alternative to step 1: Nitrate => Nitrite. 2 Ferrocytochrome + Nitrate <=> 2 Ferricytochrome + Nitrite + H2O (R03071, EC 1.9.6.1). Catalysed by nitrate reductase (cytochrome): napA.
2. Nitrite <=> Nitric oxide. Reaction R00783 or R00785. No gene is listed for this step.
3. Nitric oxide <=> Nitrous oxide. 2 Nitric oxide + 2 Ferrocytochrome c + 2 H+ <=> Nitrous oxide + 2 Ferricytochrome c + H2O (R00294, EC 1.7.2.5). Catalysed by nitric oxide reductase subunit C: norC (RHOA_3189); nitric oxide reductase subunit B: norB (RHOA_3188).
4. Nitrous oxide <=> Nitrogen. Nitrogen + 2 Ferricytochrome c + H2O <=> Nitrous oxide + 2 Ferrocytochrome c + 2 H+ (R02804, EC 1.7.2.4). Catalysed by nitrous-oxide reductase: nosZ (RHOA_2770).

## Dimethylsulfoniopropionate (DMSP) degradation, demethylation pathway, DMSP => methanethiol (module M00990, partly present)
1. S,S-Dimethyl-beta-propiothetin <=> 3-(Methylthio)propanoate. Reaction R10333. No gene is listed for this step.
2. 3-(Methylthio)propanoate <=> 3-(Methylthio)propanoyl-CoA. ATP + 3-(Methylthio)propanoate + CoA <=> AMP + Diphosphate + 3-(Methylthio)propanoyl-CoA (R10820, EC 6.2.1.44). Catalysed by 3-(methylthio)propionyl---CoA ligase: RHOA_2060.
3. 3-(Methylthio)propanoyl-CoA <=> 3-(Methylthio)acryloyl-CoA. 3-(Methylthio)propanoyl-CoA + Acceptor <=> 3-(Methylthio)acryloyl-CoA + Reduced acceptor (R11130, EC 1.3.99.41). Catalysed by 3-(methylsulfanyl)propanoyl-CoA dehydrogenase: dmdC (RHOA_0706), dmdC (RHOA_5869).
4. 3-(Methylthio)acryloyl-CoA <=> Methanethiol + Acetaldehyde. 3-(Methylthio)acryloyl-CoA + 2 H2O <=> Acetaldehyde + Methanethiol + CoA + CO2 (R10936, EC 4.2.1.155). Catalysed by (methylthio)acryloyl-CoA hydratase: dmdD (RHOA_5185).

## Further reactions
- Crotonoyl-CoA <=> (S)-3-Hydroxybutanoyl-CoA. (S)-3-Hydroxybutanoyl-CoA <=> Crotonoyl-CoA + H2O (R03026, EC 4.2.1.17). Catalysed by enoyl-CoA hydratase: fadB.
- (S)-3-Hydroxybutanoyl-CoA <=> Acetoacetyl-CoA. (S)-3-Hydroxybutanoyl-CoA + NAD+ <=> Acetoacetyl-CoA + NADH + H+ (R01975, EC 1.1.1.35). Catalysed by 3-hydroxyacyl-CoA dehydrogenase: RHOA_1466, RHOA_5870.
- 2-Hydroxymuconate <=> gamma-Oxalocrotonate (R03966, EC 5.3.2.6). Catalysed by 4-oxalocrotonate tautomerase: RHOA_4296, RHOA_PD0126.
- 2-Hydroxy-2,4-pentadienoate <=> 4-Hydroxy-2-oxopentanoate. 2-Hydroxy-2,4-pentadienoate + H2O <=> 4-Hydroxy-2-oxopentanoate (R02601, EC 4.2.1.80). Catalysed by 2-keto-4-pentenoate hydratase: RHOA_2594.
- Acetaldehyde <=> Acetyl-CoA. Acetaldehyde + CoA + NAD+ <=> Acetyl-CoA + NADH + H+ (R00228, EC 1.2.1.10). Catalysed by acetaldehyde dehydrogenase / alcohol dehydrogenase: adhE (RHOA_2819).
- 2-Hydroxy-5-methyl-cis,cis-muconate <=> 2-Oxo-5-methyl-cis-muconate (R05389, EC 5.3.2.6). Catalysed by 4-oxalocrotonate tautomerase: RHOA_4296, RHOA_PD0126.
- 5-Aminopentanoate <=> 5-Oxopentanoate. 5-Aminopentanoate + 2-Oxoglutarate <=> 5-Oxopentanoate + L-Glutamate (R02274, EC 2.6.1.48). Catalysed by 4-aminobutyrate aminotransferase / (S)-3-amino-2-methylpropionate transaminase / 5-aminovalerate transaminase: puuE (RHOA_1308), puuE (RHOA_4281).
- 5-Oxopentanoate <=> Glutarate. 5-Oxopentanoate + NAD+ + H2O <=> Glutarate + NADH + H+ (R02401, EC 1.2.1.20). Catalysed by succinate-semialdehyde dehydrogenase / glutarate-semialdehyde dehydrogenase: gabD (RHOA_0824), gabD (RHOA_1307), araE (RHOA_1384).
- Glutaryl-CoA <=> Crotonoyl-CoA. Glutaryl-CoA + Electron-transferring flavoprotein <=> Crotonoyl-CoA + Reduced electron-transferring flavoprotein + CO2 (R02488, EC 1.3.8.6). Catalysed by glutaryl-CoA dehydrogenase: RHOA_0335, RHOA_1417.
- L-Pipecolate <=> (S)-2,3,4,5-Tetrahydropyridine-2-carboxylate. (S)-2,3,4,5-Tetrahydropyridine-2-carboxylate <=> L-Pipecolate (R08414). Catalysed by L-pipecolate oxidase: RHOA_0393.
- L-2-Aminoadipate 6-semialdehyde <=> L-2-Aminoadipate (R13037). Catalysed by L-aminoadipate-semialdehyde dehydrogenase: RHOA_0392.
- trans-3-Hydroxycinnamate <=> trans-2,3-Dihydroxycinnamate. trans-3-Hydroxycinnamate + Oxygen + NADH + H+ <=> trans-2,3-Dihydroxycinnamate + H2O + NAD+ (R06787, EC 1.14.13.127). Catalysed by 3-(3-hydroxy-phenyl)propionate hydroxylase: RHOA_1038.
- Coenzyme M 7-mercaptoheptanoylthreonine-phosphate heterodisulfide <=> Coenzyme B + Coenzyme M. Coenzyme B + Coenzyme M + 2 Oxidized ferredoxin <=> Coenzyme M 7-mercaptoheptanoylthreonine-phosphate heterodisulfide + 2 Reduced ferredoxin + 2 H+ (R11931, EC 1.8.7.3). Catalysed by heterodisulfide reductase subunit A2: hdrA (RHOA_4364); heterodisulfide reductase subunit B2: RHOA_4359; heterodisulfide reductase subunit C2: RHOA_4371.
- Coenzyme M 7-mercaptoheptanoylthreonine-phosphate heterodisulfide <=> Coenzyme B + Coenzyme M. Coenzyme B + Coenzyme M + 2 Coenzyme F420 + 2 Reduced ferredoxin + 2 H+ <=> Coenzyme M 7-mercaptoheptanoylthreonine-phosphate heterodisulfide + 2 Reduced coenzyme F420 + 2 Oxidized ferredoxin (R11928, EC 1.8.98.4). Catalysed by heterodisulfide reductase subunit A2: hdrA; heterodisulfide reductase subunit B2: RHOA_4359; heterodisulfide reductase subunit C2: RHOA_4371.
- Coenzyme M 7-mercaptoheptanoylthreonine-phosphate heterodisulfide <=> Coenzyme B + Coenzyme M. Coenzyme B + Coenzyme M + 2 Reduced ferredoxin + 2 H+ <=> Coenzyme M 7-mercaptoheptanoylthreonine-phosphate heterodisulfide + 2 Oxidized ferredoxin + 2 Hydrogen (R11943, EC 1.8.98.5). Catalysed by heterodisulfide reductase subunit A2: hdrA; heterodisulfide reductase subunit B2: RHOA_4359; heterodisulfide reductase subunit C2: RHOA_4371; F420-non-reducing hydrogenase iron-sulfur subunit: vhcD (RHOA_4365).
- Coenzyme M 7-mercaptoheptanoylthreonine-phosphate heterodisulfide <=> Coenzyme B + Coenzyme M. Coenzyme B + Coenzyme M + 2 Reduced ferredoxin + 2 CO2 + 2 H+ <=> Coenzyme M 7-mercaptoheptanoylthreonine-phosphate heterodisulfide + 2 Oxidized ferredoxin + 2 Formate (R11944, EC 1.8.98.6). Catalysed by formate dehydrogenase (coenzyme F420) beta subunit: RHOA_4366; heterodisulfide reductase subunit A2: hdrA; heterodisulfide reductase subunit B2: RHOA_4359; heterodisulfide reductase subunit C2: RHOA_4371; F420-non-reducing hydrogenase iron-sulfur subunit: vhcD.
- Acetate <=> Acetyl-CoA. ATP + Acetate + CoA <=> AMP + Diphosphate + Acetyl-CoA (R00235, EC 6.2.1.1). Catalysed by acetyl-CoA synthetase: acs (RHOA_1841), acsA (RHOA_2126).
- CO2 <=> Formate. Formate + NADP+ <=> CO2 + NADPH + H+ (R00134, EC 1.17.1.10). Catalysed by formate dehydrogenase (NADP+) beta subunit: RHOA_1103.
- CO2 <=> Formate. CO2 + Hydrogen <=> Formate (R12754, EC 1.17.98.5). Catalysed by formate dehydrogenase (hydrogenase) / hydrogen-dependent carbon dioxide reductase: fdhF (RHOA_PA0135).
- Formate + Tetrahydrofolate <=> 10-Formyltetrahydrofolate. Tetrahydrofolate + Formate + ATP <=> ADP + Orthophosphate + 10-Formyltetrahydrofolate (R00943, EC 6.3.4.3). Catalysed by formate--tetrahydrofolate ligase: fhs (RHOA_1798).
- 10-Formyltetrahydrofolate <=> 5,10-Methenyltetrahydrofolate. 5,10-Methenyltetrahydrofolate + H2O <=> 10-Formyltetrahydrofolate + H+ (R01655, EC 3.5.4.9). Catalysed by methylenetetrahydrofolate dehydrogenase (NADP+) / methenyltetrahydrofolate cyclohydrolase: folD (RHOA_1832).
- 5,10-Methenyltetrahydrofolate <=> 5,10-Methylenetetrahydrofolate. 5,10-Methylenetetrahydrofolate + NADP+ <=> 5,10-Methenyltetrahydrofolate + NADPH (R01220, EC 1.5.1.5). Catalysed by methylenetetrahydrofolate dehydrogenase (NADP+) / methenyltetrahydrofolate cyclohydrolase: folD.
- 5,10-Methylenetetrahydrofolate <=> 5-Methyltetrahydrofolate. 5-Methyltetrahydrofolate + NAD+ <=> 5,10-Methylenetetrahydrofolate + NADH + H+ (R07168, EC 1.5.1.54). Catalysed by methylenetetrahydrofolate reductase (NADH): metF (RHOA_0907).
- Fumarate <=> Succinate. Fumarate + Coenzyme M + Coenzyme B <=> Succinate + Coenzyme M 7-mercaptoheptanoylthreonine-phosphate heterodisulfide (R10660, EC 1.3.4.1). Catalysed by fumarate reductase (CoM/CoB) subunit A: RHOA_4370.
- (2R)-3-Sulfolactate <=> 3-Sulfopyruvate. (2R)-3-Sulfolactate + NAD+ <=> 3-Sulfopyruvate + NADH + H+ (R07136, EC 1.1.1.37). Catalysed by malate dehydrogenase: mdh.
- D-Galactonate <=> 2-Dehydro-3-deoxy-D-galactonate. D-Galactonate <=> 2-Dehydro-3-deoxy-D-galactonate + H2O (R03033, EC 4.2.1.6). Catalysed by galactonate dehydratase: dgoD (RHOA_4240).
- L-Aspartate <=> 4-Phospho-L-aspartate. ATP + L-Aspartate <=> ADP + 4-Phospho-L-aspartate (R00480, EC 2.7.2.4). Catalysed by aspartate kinase: lysC (RHOA_4902).
- 4-Phospho-L-aspartate <=> L-Aspartate 4-semialdehyde. L-Aspartate 4-semialdehyde + Orthophosphate + NADP+ <=> 4-Phospho-L-aspartate + NADPH + H+ (R02291, EC 1.2.1.11). Catalysed by aspartate-semialdehyde dehydrogenase: asd (RHOA_3014).
- 3-Oxopropanoate <=> Acetyl-CoA. 3-Oxopropanoate + CoA + NAD+ <=> Acetyl-CoA + CO2 + NADH + H+ (R00705, EC 1.2.1.18, 1.2.1.27). Catalysed by malonate-semialdehyde dehydrogenase (acetylating) / methylmalonate-semialdehyde dehydrogenase: bauC (RHOA_3846), bauC (RHOA_5765).
- 3-Oxopropanoate <=> Acetyl-CoA. 3-Oxopropanoate + CoA + NADP+ <=> Acetyl-CoA + CO2 + NADPH + H+ (R00706, EC 1.2.1.18). Catalysed by malonate-semialdehyde dehydrogenase (acetylating) / methylmalonate-semialdehyde dehydrogenase: bauC.
- D-Fructose 6-phosphate <=> D-Fructose 1,6-bisphosphate. ATP + D-Fructose 6-phosphate <=> ADP + D-Fructose 1,6-bisphosphate (R00756, EC 2.7.1.11). Catalysed by 6-phosphofructokinase 2: pfkB (RHOA_0567); ATP-dependent phosphofructokinase / diphosphate-dependent phosphofructokinase: pfp (RHOA_0498), pfp (RHOA_5273).
- 6-Phospho-D-gluconate <=> 2-Dehydro-3-deoxy-6-phospho-D-gluconate. 6-Phospho-D-gluconate <=> 2-Dehydro-3-deoxy-6-phospho-D-gluconate + H2O (R02036, EC 4.2.1.12). Catalysed by phosphogluconate dehydratase: edd (RHOA_0584), edd (RHOA_PA0017).
- Oxaloacetate <=> Phosphoenolpyruvate. ATP + Oxaloacetate <=> ADP + Phosphoenolpyruvate + CO2 (R00341, EC 4.1.1.49). Catalysed by phosphoenolpyruvate carboxykinase (ATP): pck (RHOA_2304).
- 2-Oxo-2,3-dihydrofuran-5-acetate <=> 3-Oxoadipate. 2-Oxo-2,3-dihydrofuran-5-acetate + H2O <=> 3-Oxoadipate (R02991, EC 3.1.1.24). Catalysed by 3-oxoadipate enol-lactonase: pcaD (RHOA_0560).
- Methanol <=> Formaldehyde. Methanol + 2 Ferricytochrome cL <=> Formaldehyde + 2 Ferrocytochrome cL + 2 H+ (R01146, EC 1.1.2.10). Catalysed by lanthanide-dependent methanol dehydrogenase: xoxF (RHOA_6230).
- Acetaldehyde <=> Acetate. Acetaldehyde + NAD+ + H2O <=> Acetate + NADH + H+ (R00710, EC 1.2.1.3). Catalysed by aldehyde dehydrogenase (NAD+): pchA (RHOA_0011).
- Acetaldehyde <=> Acetate. Acetaldehyde + NADP+ + H2O <=> Acetate + NADPH + H+ (R00711, EC 1.2.1.-). Catalysed by aldehyde dehydrogenase: aldB (RHOA_2718), aldB (RHOA_3978), aldB (RHOA_4594).
- Acetylene <=> Ethylene. Acetylene + Reduced ferredoxin + 2 H+ + ATP + H2O <=> Ethylene + Oxidized ferredoxin + ADP + Orthophosphate (R05496, EC 1.18.6.1). Catalysed by nitrogenase delta subunit: anfG (RHOA_5210); nitrogenase molybdenum-iron protein alpha chain: RHOA_0210, RHOA_0214, nifD (RHOA_0936), RHOA_3304, RHOA_4022, anfD (RHOA_5209); nitrogenase iron protein NifH: nifH (RHOA_0211), nifH (RHOA_0235), nifH (RHOA_0301), nifH (RHOA_0937), nifH (RHOA_2686), anfH (RHOA_5208); nitrogenase molybdenum-iron protein beta chain: RHOA_0209, nifK (RHOA_0935), RHOA_2688, RHOA_4021, anfK (RHOA_5211).
- Glycolate <=> Glyoxylate. Glycolate + Oxygen <=> Glyoxylate + Hydrogen peroxide (R00475, EC 1.1.3.15). Catalysed by glycolate dehydrogenase FAD-linked subunit: glcD (RHOA_5994); glycolate dehydrogenase FAD-binding subunit: RHOA_5993; glycolate dehydrogenase iron-sulfur subunit: glcF (RHOA_5991).
- Glycolate <=> Glyoxylate. Glycolate + Acceptor <=> Glyoxylate + Reduced acceptor (R00476, EC 1.1.99.14). Catalysed by glycolate dehydrogenase FAD-linked subunit: glcD; glycolate dehydrogenase FAD-binding subunit: RHOA_5993; glycolate dehydrogenase iron-sulfur subunit: glcF.
- Glycolate <=> Glyoxylate. Glycolate + NAD+ <=> Glyoxylate + NADH + H+ (R00717, EC 1.1.1.29). Catalysed by glycerate dehydrogenase: hprA.
- Fumarate + Acetoacetate <=> 4-Fumarylacetoacetate. Acetoacetate + Fumarate <=> 4-Fumarylacetoacetate + H2O (R01364, EC 3.7.1.2). Catalysed by fumarylacetoacetase: RHOA_1031.
- (S)-Malate <=> Glyoxylate. (S)-Malate + CoA <=> Acetyl-CoA + H2O + Glyoxylate (R00472, EC 2.3.3.9). Catalysed by malate synthase: glcB (RHOA_5298).
- Pyruvate <=> Phosphoenolpyruvate. ATP + Pyruvate <=> ADP + Phosphoenolpyruvate (R00200, EC 2.7.1.40). Catalysed by pyruvate kinase: RHOA_0573, pyk (RHOA_2738), pyk (RHOA_5429), pykA (RHOA_6063).
- Phosphonoacetaldehyde <=> Acetaldehyde. Phosphonoacetaldehyde + H2O <=> Acetaldehyde + Orthophosphate (R00747, EC 3.11.1.1). Catalysed by phosphonoacetaldehyde hydrolase: phnX (RHOA_2673).
- Phosphonoacetate <=> Acetate. Phosphonoacetate + H2O <=> Acetate + Orthophosphate (R00318, EC 3.11.1.2). Catalysed by phosphonoacetate hydrolase: phnA (RHOA_4247).
- Pyruvate <=> Acetyl-CoA. Pyruvate + CoA + NAD+ <=> Acetyl-CoA + CO2 + NADH + H+ (R00209, EC 1.2.1.104). Catalysed by pyruvate dehydrogenase E1 component subunit alpha: pdhA (RHOA_1188); pyruvate dehydrogenase E1 component subunit beta: pdhB (RHOA_1187); pyruvate dehydrogenase E1 component: RHOA_6044, aceE (RHOA_6050); dihydrolipoyl dehydrogenase: lpdA (RHOA_1184), lpd (RHOA_1882), lpd (RHOA_6052); pyruvate dehydrogenase E2 component (dihydrolipoyllysine-residue acetyltransferase): pdhC (RHOA_1186), acoC (RHOA_1825), RHOA_6051.
- Pyruvate <=> Acetyl-CoA. Acetyl-CoA + Formate <=> CoA + Pyruvate (R00212, EC 2.3.1.54). Catalysed by formate C-acetyltransferase: pflB (RHOA_0781), pflB (RHOA_4572).
- Pyruvate + Succinate semialdehyde <=> 2,4-Dihydroxyhept-2-enedioate. Succinate semialdehyde + Pyruvate <=> 2,4-Dihydroxyhept-2-enedioate (R01647, EC 4.1.2.52). Catalysed by 4-hydroxy-2-oxoheptanedioate aldolase: RHOA_3538, hpcH (RHOA_4451), RHOA_5725.
- Succinate semialdehyde <=> Succinate. Succinate semialdehyde + NAD+ + H2O <=> Succinate + NADH + H+ (R00713, EC 1.2.1.16). Catalysed by succinate-semialdehyde dehydrogenase / glutarate-semialdehyde dehydrogenase: gabD, araE.
- Succinate semialdehyde <=> Succinate. Succinate semialdehyde + NADP+ + H2O <=> Succinate + NADPH + H+ (R00714, EC 1.2.1.16, 1.2.1.79). Catalysed by succinate-semialdehyde dehydrogenase / glutarate-semialdehyde dehydrogenase: gabD, araE.
- (S)-3-Hydroxybutanoyl-CoA <=> Acetoacetyl-CoA. (S)-3-Hydroxybutanoyl-CoA + NADP+ <=> Acetoacetyl-CoA + NADPH + H+ (R01976, EC 1.1.1.157). Catalysed by 3-hydroxybutyryl-CoA dehydrogenase: RHOA_0334, RHOA_1163, hbdA.
- Oxaloacetate <=> Phosphoenolpyruvate. GTP + Oxaloacetate <=> GDP + Phosphoenolpyruvate + CO2 (R00431, EC 4.1.1.32). Catalysed by phosphoenolpyruvate carboxykinase (GTP): pckG (RHOA_2182).
- Oxaloacetate <=> Phosphoenolpyruvate. ITP + Oxaloacetate <=> IDP + Phosphoenolpyruvate + CO2 (R00726, EC 4.1.1.32). Catalysed by phosphoenolpyruvate carboxykinase (GTP): pckG.
- L-Glutamate <=> L-Glutamine. 2 L-Glutamate + 2 Oxidized ferredoxin <=> L-Glutamine + 2-Oxoglutarate + 2 Reduced ferredoxin + 2 H+ (R00021, EC 1.4.7.1). Catalysed by glutamate synthase (ferredoxin): gltB (RHOA_6235).
- L-Glutamate <=> L-Glutamine. 2 L-Glutamate + NADP+ <=> L-Glutamine + 2-Oxoglutarate + NADPH + H+ (R00114, EC 1.4.1.13). Catalysed by glutamate synthase (NADPH) large chain: gltB; glutamate synthase (NADPH) small chain: RHOA_2532, gltD, RHOA_6239.
- L-Glutamate <=> 2-Oxoglutarate. L-Glutamate + NAD+ + H2O <=> 2-Oxoglutarate + Ammonia + NADH + H+ (R00243, EC 1.4.1.3). Catalysed by glutamate dehydrogenase (NAD(P)+): gdhA.
- 2-Oxoglutarate <=> Succinyl-CoA. 2-Oxoglutarate + CoA + NAD+ <=> Succinyl-CoA + CO2 + NADH + H+ (R08549, EC 1.2.1.105). Catalysed by 2-oxoglutarate dehydrogenase E1 component: sucA (RHOA_1884); dihydrolipoyl dehydrogenase: lpdA, lpd; 2-oxoglutarate dehydrogenase E2 component (dihydrolipoamide succinyltransferase): sucB (RHOA_1883).
- 4-Aminobutanoate <=> Succinate semialdehyde. 4-Aminobutanoate + 2-Oxoglutarate <=> Succinate semialdehyde + L-Glutamate (R01648, EC 2.6.1.19). Catalysed by 4-aminobutyrate aminotransferase / (S)-3-amino-2-methylpropionate transaminase / 5-aminovalerate transaminase: puuE.
- 4-Aminobutanoate <=> Succinate semialdehyde. 4-Aminobutanoate + Pyruvate <=> Succinate semialdehyde + L-Alanine (R10178, EC 2.6.1.96). Catalysed by 4-aminobutyrate---pyruvate transaminase: spuC (RHOA_5919), spuC (RHOA_6165).
- L-Glutamate <=> L-Glutamyl-tRNA(Glu). tRNA(Glu) + L-Glutamate + ATP <=> L-Glutamyl-tRNA(Glu) + Diphosphate + AMP (R05578, EC 6.1.1.17). Catalysed by glutamyl-tRNA synthetase: gltX (RHOA_1209), gltX (RHOA_6086).
- (S)-4-Amino-5-oxopentanoate <=> 5-Aminolevulinate. 5-Aminolevulinate <=> (S)-4-Amino-5-oxopentanoate (R02272, EC 5.4.3.8). Catalysed by glutamate-1-semialdehyde 2,1-aminomutase: RHOA_0395.
- 5-Aminolevulinate <=> Porphobilinogen. 2 5-Aminolevulinate <=> Porphobilinogen + 2 H2O (R00036, EC 4.2.1.24). Catalysed by porphobilinogen synthase: hemB (RHOA_0683).
- Porphobilinogen <=> Hydroxymethylbilane. 4 Porphobilinogen + H2O <=> Hydroxymethylbilane + 4 Ammonia (R00084, EC 2.5.1.61). Catalysed by hydroxymethylbilane synthase: hemC (RHOA_2076).
- Uroporphyrinogen III <=> Precorrin 2. 2 S-Adenosyl-L-methionine + Uroporphyrinogen III <=> 2 S-Adenosyl-L-homocysteine + Precorrin 2 (R03194, EC 2.1.1.107). Catalysed by uroporphyrin-III C-methyltransferase: RHOA_2493, cobA (RHOA_5509), cobA (RHOA_6206).
- Isocitrate <=> Glyoxylate. Isocitrate <=> Succinate + Glyoxylate (R00479, EC 4.1.3.1). Catalysed by isocitrate/methylisocitrate lyase: aceA.
- Isocitrate <=> 2-Oxoglutarate. Isocitrate + NAD+ <=> 2-Oxoglutarate + CO2 + NADH + H+ (R00709, EC 1.1.1.41). Catalysed by isocitrate dehydrogenase (NAD+): RHOA_2440.
- 3-Phospho-D-glycerate <=> 3-Phosphonooxypyruvate. 3-Phospho-D-glycerate + NAD+ <=> 3-Phosphonooxypyruvate + NADH + H+ (R01513, EC 1.1.1.95). Catalysed by D-3-phosphoglycerate dehydrogenase / 2-oxoglutarate reductase: serA (RHOA_1080), RHOA_1477, RHOA_1867, RHOA_2816, RHOA_5536, serA (RHOA_5821).
- D-Fructose 6-phosphate <=> D-Erythrose 4-phosphate. D-Fructose 6-phosphate + Orthophosphate <=> Acetyl phosphate + D-Erythrose 4-phosphate + H2O (R00761, EC 4.1.2.22). Catalysed by xylulose-5-phosphate/fructose-6-phosphate phosphoketolase: RHOA_4874.
- D-Fructose 6-phosphate <=> D-Fructose 1,6-bisphosphate. Diphosphate + D-Fructose 6-phosphate <=> Orthophosphate + D-Fructose 1,6-bisphosphate (R00764, EC 2.7.1.90). Catalysed by ATP-dependent phosphofructokinase / diphosphate-dependent phosphofructokinase: pfp.
- D-Ribose 5-phosphate <=> 5-Phospho-alpha-D-ribose 1-diphosphate. ATP + D-Ribose 5-phosphate <=> AMP + 5-Phospho-alpha-D-ribose 1-diphosphate (R01049, EC 2.7.6.1). Catalysed by ribose-phosphate pyrophosphokinase: prs (RHOA_1578).
- Glutaconyl-1-CoA <=> Crotonoyl-CoA. Glutaconyl-1-CoA <=> Crotonoyl-CoA + CO2 (R03028, EC 1.3.8.6, 7.2.4.5). Catalysed by carboxybiotin decarboxylase: gcdB (RHOA_2176), madB (RHOA_4936); glutaconyl-CoA/methylmalonyl-CoA decarboxylase subunit gamma: RHOA_2178.
- D-Lysine <=> 6-Amino-2-oxohexanoate. D-Lysine + 2-Oxo acid <=> 6-Amino-2-oxohexanoate + D-Amino acid (R02851, EC 2.6.1.21). Catalysed by D-alanine transaminase: RHOA_5135.
- L-Serine <=> O-Acetyl-L-serine. L-Serine + Acetyl-CoA <=> O-Acetyl-L-serine + CoA (R00586, EC 2.3.1.30). Catalysed by serine O-acetyltransferase: RHOA_0282, RHOA_2880, cysE (RHOA_4103), cysE (RHOA_5600).
- Hydrogen sulfide + O-Acetyl-L-serine <=> Acetate + L-Cysteine. O-Acetyl-L-serine + Hydrogen sulfide <=> L-Cysteine + Acetate (R00897, EC 2.5.1.47). Catalysed by cysteine synthase: cysK (RHOA_0639), RHOA_0643, cysK (RHOA_1396).
- L-Serine <=> 5,10-Methylenetetrahydromethanopterin. L-Serine + 5,6,7,8-Tetrahydromethanopterin <=> 5,10-Methylenetetrahydromethanopterin + Glycine + H2O (R09099, EC 2.1.2.1). Catalysed by glycine hydroxymethyltransferase: glyA.
- 2-Phospho-D-glycerate <=> 3-Phospho-D-glycerate (R01518, EC 5.4.2.11, 5.4.2.12). Catalysed by 2,3-bisphosphoglycerate-dependent phosphoglycerate mutase: gpmA (RHOA_4552); 2,3-bisphosphoglycerate-independent phosphoglycerate mutase: gpmM (RHOA_0789); 2,3-bisphosphoglycerate-dependent phosphoglycerate mutase: RHOA_1580.
- alpha-D-Glucose 6-phosphate <=> beta-D-Fructose 6-phosphate (R02740, EC 5.3.1.9). Catalysed by glucose-6-phosphate isomerase: pgi.
- Homogentisate <=> 4-Maleylacetoacetate. Homogentisate + Oxygen <=> 4-Maleylacetoacetate (R02519, EC 1.13.11.5). Catalysed by homogentisate 1,2-dioxygenase: hmgA (RHOA_2156).
- 2,5-Dihydroxybenzoate <=> Maleylpyruvate. 2,5-Dihydroxybenzoate + Oxygen <=> Maleylpyruvate (R02656, EC 1.13.11.4). Catalysed by gentisate 1,2-dioxygenase: hbzE (RHOA_2119).
- Maleylpyruvate <=> 3-Fumarylpyruvate (R03868, EC 5.2.1.4). Catalysed by maleylpyruvate isomerase: nagL (RHOA_2116).
- 3-Fumarylpyruvate <=> Fumarate + Pyruvate. 3-Fumarylpyruvate + H2O <=> Fumarate + Pyruvate (R01085, EC 3.7.1.20). Catalysed by fumarylpyruvate hydrolase: nagK (RHOA_2118), RHOA_2778.
- Formate <=> CO2. Formate + NAD+ <=> H+ + CO2 + NADH (R00519, EC 1.17.1.9). Catalysed by formate dehydrogenase major subunit: RHOA_PA0162; formate dehydrogenase iron-sulfur subunit: RHOA_PA0163; formate dehydrogenase subunit delta: RHOA_PA0161; formate dehydrogenase subunit gamma: RHOA_PA0164.
- Formate <=> CO2. Formate + Coenzyme F420 <=> CO2 + Reduced coenzyme F420 (R10797, EC 1.17.98.3). Catalysed by formate dehydrogenase (coenzyme F420) beta subunit: RHOA_4366.
- 3-Hydroxybenzoate <=> 2,5-Dihydroxybenzoate. 3-Hydroxybenzoate + Oxygen + NADH + H+ <=> 2,5-Dihydroxybenzoate + NAD+ + H2O (R02589, EC 1.14.13.24). Catalysed by 3-hydroxybenzoate 6-monooxygenase: nagX (RHOA_2120).
- (2R,3S)-2,3-Dimethylmalate <=> Pyruvate. (2R,3S)-2,3-Dimethylmalate <=> Propanoate + Pyruvate (R01355, EC 4.1.3.32). Catalysed by 2,3-dimethylmalate lyase: Dml (RHOA_3844).
- S-(Hydroxymethyl)glutathione <=> S-Formylglutathione. S-(Hydroxymethyl)glutathione + NAD+ <=> S-Formylglutathione + NADH + H+ (R06983, EC 1.1.1.284). Catalysed by S-(hydroxymethyl)glutathione dehydrogenase / alcohol dehydrogenase: frmA (RHOA_0384), frmA (RHOA_1534).
- S-Formylglutathione <=> Formate. S-Formylglutathione + H2O <=> Formate + Glutathione (R00527, EC 3.1.2.12). Catalysed by S-formylglutathione hydrolase: yeiG (RHOA_0139).
- Methylamine <=> N-Methyl-L-glutamate. Methylamine + L-Glutamate <=> Ammonia + N-Methyl-L-glutamate (R01586, EC 2.1.1.21). Catalysed by methylamine---glutamate N-methyltransferase subunit A: RHOA_2530.
- Coenzyme F420 <=> Reduced coenzyme F420. Coenzyme F420 + Hydrogen <=> Reduced coenzyme F420 (R03025, EC 1.12.98.1). Catalysed by coenzyme F420 hydrogenase subunit beta: RHOA_6151.
- D-Gluconic acid <=> 6-Phospho-D-gluconate. ATP + D-Gluconic acid <=> ADP + 6-Phospho-D-gluconate (R01737, EC 2.7.1.12). Catalysed by gluconokinase: gntK (RHOA_PA0015).
- D-Gluconic acid <=> 2-Keto-D-gluconic acid. D-Gluconic acid + FAD <=> 2-Keto-D-gluconic acid + FADH2 (R01741, EC 1.1.99.3). Catalysed by gluconate 2-dehydrogenase (acceptor) , cytochrome c subunit: adhB (RHOA_3899).
- 2-Dehydro-3-deoxy-D-gluconate <=> (4S)-4,6-Dihydroxy-2,5-dioxohexanoate. 2-Dehydro-3-deoxy-D-gluconate + NAD+ <=> (4S)-4,6-Dihydroxy-2,5-dioxohexanoate + NADH + H+ (R01542, EC 1.1.1.127). Catalysed by 2-dehydro-3-deoxy-D-gluconate 5-dehydrogenase: gno (RHOA_0633), kduD (RHOA_2472), kduD (RHOA_5319).
